A KEGG organism pathway
Organism: Erythrobacter sp. JK5 (Prokaryotes > Bacteria > Alphaproteobacteria > Erythrobacter)
Genes are placed on KEGG's reference pathway by orthology. The organism may not use every step.

## Reaction sequence 1
Step 1: Pantothenate => D-4'-Phosphopantothenate. ATP + Pantothenate <=> ADP + D-4'-Phosphopantothenate (R03018, EC 2.7.1.33). Catalysed by type III pantothenate kinase: KDC96_04430.
Step 2: D-4'-Phosphopantothenate => (R)-4'-Phosphopantothenoyl-L-cysteine. CTP + D-4'-Phosphopantothenate + L-Cysteine <=> CMP + Diphosphate + (R)-4'-Phosphopantothenoyl-L-cysteine (R04231, EC 6.3.2.5). Catalysed by phosphopantothenoylcysteine decarboxylase / phosphopantothenate---cysteine ligase: KDC96_15535.
Step 3: (R)-4'-Phosphopantothenoyl-L-cysteine => Pantetheine 4'-phosphate. (R)-4'-Phosphopantothenoyl-L-cysteine <=> Pantetheine 4'-phosphate + CO2 (R03269, EC 4.1.1.36). Catalysed by phosphopantothenoylcysteine decarboxylase / phosphopantothenate---cysteine ligase: KDC96_15535.
Step 4: Pantetheine 4'-phosphate <=> Dephospho-CoA. ATP + Pantetheine 4'-phosphate <=> Diphosphate + Dephospho-CoA (R03035, EC 2.7.7.3). Catalysed by pantetheine-phosphate adenylyltransferase: coaD (KDC96_05450).
Step 5: Dephospho-CoA => CoA. ATP + Dephospho-CoA <=> ADP + CoA (R00130, EC 2.7.1.24). Catalysed by dephospho-CoA kinase: coaE (KDC96_12950).

## Reaction sequence 2 (genes listed for only part of it)
Step 1: L-Valine <=> 3-Methyl-2-oxobutanoic acid. L-Valine + 2-Oxoglutarate <=> 3-Methyl-2-oxobutanoic acid + L-Glutamate (R01214, EC 2.6.1.42). Catalysed by branched-chain amino acid aminotransferase: KDC96_02685, KDC96_04780.
Step 2: 3-Methyl-2-oxobutanoic acid => 2-Dehydropantoate. 5,10-Methylenetetrahydrofolate + 3-Methyl-2-oxobutanoic acid + H2O <=> Tetrahydrofolate + 2-Dehydropantoate (R01226, EC 2.1.2.11). Catalysed by 3-methyl-2-oxobutanoate hydroxymethyltransferase: panB (KDC96_05680).
Step 3: 2-Dehydropantoate <=> (R)-Pantoate. Reaction R02472. No gene is listed for this step.
Step 4: New starting compound: L-Aspartate => beta-Alanine. Reaction R00489. No gene is listed for this step.
Step 5: (R)-Pantoate + beta-Alanine => Pantothenate. ATP + (R)-Pantoate + beta-Alanine <=> AMP + Diphosphate + Pantothenate (R02473, EC 6.3.2.1). Catalysed by pantoate--beta-alanine ligase: panC (KDC96_13960).

## Further reactions
Pantetheine 4'-phosphate <=> Dephospho-CoA. Dephospho-CoA + H2O <=> Pantetheine 4'-phosphate + AMP (R03036, EC 3.6.1.9). Catalysed by nucleoside triphosphate diphosphatase: mazG (KDC96_04730).
Pyruvate => (S)-2-Acetolactate. (S)-2-Acetolactate + CO2 <=> 2 Pyruvate (R00226, EC 2.2.1.6). Catalysed by acetolactate synthase I/II/III large subunit: KDC96_02370, ilvB (KDC96_05520), KDC96_07135; acetolactate synthase I/III small subunit: ilvN (KDC96_05525).
(S)-2-Acetolactate => (R)-2,3-Dihydroxy-3-methylbutanoate. (R)-2,3-Dihydroxy-3-methylbutanoate + NADP+ <=> (S)-2-Acetolactate + NADPH + H+ (R04439, EC 1.1.1.86). Catalysed by ketol-acid reductoisomerase: ilvC (KDC96_05530).
(R)-2,3-Dihydroxy-3-methylbutanoate => 3-Methyl-2-oxobutanoic acid. (R)-2,3-Dihydroxy-3-methylbutanoate <=> 3-Methyl-2-oxobutanoic acid + H2O (R04441, EC 4.2.1.9). Catalysed by dihydroxy-acid dehydratase: ilvD (KDC96_04100).
Pantetheine => Pantetheine 4'-phosphate. ATP + Pantetheine <=> ADP + Pantetheine 4'-phosphate (R02971, EC 2.7.1.33). Catalysed by type III pantothenate kinase: KDC96_04430.
N-((R)-Pantothenoyl)-L-cysteine => (R)-4'-Phosphopantothenoyl-L-cysteine. ATP + N-((R)-Pantothenoyl)-L-cysteine <=> ADP + (R)-4'-Phosphopantothenoyl-L-cysteine (R04391, EC 2.7.1.33). Catalysed by type III pantothenate kinase: KDC96_04430.

The pathway described above: Pantothenate and CoA biosynthesis - Erythrobacter sp. JK5
KEGG pathway eryt00770
Class: Metabolism > Metabolism of cofactors and vitamins

## Modules complete in this genome
Valine/isoleucine biosynthesis, pyruvate => valine / 2-oxobutanoate => isoleucine (M00019)
Coenzyme A biosynthesis, pantothenate => CoA (M00120)
